Path2Models BMID000000141473: Tropane, piperidine and pyridine alkaloid biosynthesis
Organism: Shigella dysenteriae serotype 1 (strain Sd197)
2 reactions and 5 genes.
The model assigns no subsystems; reactions are grouped by the KEGG pathway of their KEGG reaction, so a group may be only a fragment of its pathway. Arrows are two-way because the pipeline did not curate directions.

1. L-Phenylalanine:2-oxoglutarate aminotransferase (MNXR32168_i), EC 2.6.1.1, 2.6.1.24, 2.6.1.42, 2.6.1.5, 2.6.1.57, 2.6.1.58, 2.6.1.60, 2.6.1.7, 2.6.1.9
   2-oxoglutarate + L-phenylalanine <=> keto-phenylpyruvate + L-glutamate  (intracellular)
   Genes: SDY_4520 or SDY_2220 or SDY_2329 or MetaCyc_GJEW_2325_MONOMER or MetaCyc_GJEW_4516_MONOMER

2. L-phenylalanine:pyruvate aminotransferase (MNXR8072_i), EC 2.6.1.58
   pyruvate + L-phenylalanine <=> keto-phenylpyruvate + L-alanine zwitterion  (intracellular)
   Genes: SDY_2220 or SDY_2329 or SDY_4520